AGORA2 Escherichia coli 2851500: Glycerophospholipid metabolism (part 1 of 2)
Organism: Escherichia coli 2851500
206 reactions and 75 genes.

1. 2-Acyl-1-(1-alkenyl)-sn-glycero-3-phosphate hydrolase (AAGPH)
   2-Acyl-1-(1-Alkenyl)-Sn-Glycero-3-Phosphate + H2O ⇌ 1-Alkenyl-2-acylglycerol + 2 H+ + phosphate  (cytosol)
   Genes: WP_001388000.1

2. CDPcholine:1-alkenyl-2-acylglycerol cholinephosphotransferase (AAGCPT)
   1-Alkenyl-2-acylglycerol + CDPcholine ⇌ Choline plasmalogen + CMP + H+  (cytosol)
   Genes: WP_001390369.1

3. Acetyl-CoA:1-alkyl-sn-glycero-3-phosphate 2-O-acetyltransferase (AGPAT)
   1-alkyl-sn-glycerol 3-phosphate(1-) + Acetyl-CoA + H+ ⇌ 2-Acetyl-1-alkyl-sn-glycero-3-phosphate + CoA  (cytosol)
   Genes: EC2851500_RS10345 or WP_000989417.1

4. 14-methyl-hexa-decanoyl-ACP[acyl-carrier-protein] transferase (AIHPDCOATA), EC 2.3.1.180
   14-methyl-hexa-decanoyl-ACP + CoA ⇌ acyl carrier protein + fa12coa,Anteiso-C17:0 CoA Anteisoheptadecanoyl-CoA  (cytosol)
   Genes: EC2851500_RS06920 or WP_001387724.1

5. 2-methylbutanoyl-CoA[acyl-carrier-protein] transferase (2MBCOATA), EC 2.3.1.180
   2-methylbutanoyl-CoA(4-) + acyl carrier protein ⇌ 2-methylbutanoyl-ACP,2-methylbutyryl-ACP + CoA  (cytosol)
   Genes: EC2851500_RS06920 or WP_001387724.1

6. 12-methyl-tetra-decanoyl-ACP[acyl-carrier-protein] transferase (AIPDCOATA), EC 2.3.1.180
   12-methyl-tetra-decanoyl-ACP + CoA ⇌ acyl carrier protein + fa4coa,Anteiso-C15:0 CoA Anteisopentadecanoyl-CoA  (cytosol)
   Genes: EC2851500_RS06920 or WP_001387724.1

7. 2-methylpropionyl-CoA[acyl-carrier-protein] transferase (IBCOATA), EC 2.3.1.180
   acyl carrier protein + isobutyryl-CoA(4-) ⇌ 2-methylpropionyl-ACP,isobutyryl-ACP + CoA  (cytosol)
   Genes: WP_001387724.1 or EC2851500_RS06920

8. 14-methyl-pentadecanoyl-ACP[acyl-carrier-protein] transferase (IHDCOATA), EC 2.3.1.180
   14-methyl-pentadecanoyl-ACP + CoA ⇌ acyl carrier protein + fa6coa,Iso-C16:0 CoA Isohexadecanoyl-CoA  (cytosol)
   Genes: WP_001387724.1 or EC2851500_RS06920

9. 15-methyl-hexa-decanoyl-ACP[acyl-carrier-protein] transferase (IHPDCOATA), EC 2.3.1.180
   15-methyl-hexa-decanoyl-ACP + CoA ⇌ acyl carrier protein + fa11coa, Iso-C17:0 CoA Isoheptadecanoyl-CoA  (cytosol)
   Genes: WP_001387724.1 or EC2851500_RS06920

10. 13-methyl-tetra-decanoyl-ACP[acyl-carrier-protein] transferase (IPDCOATA), EC 2.3.1.180
   13-methyl-tetra-decanoyl-ACP + CoA ⇌ acyl carrier protein + fa3coa,Iso-C15:0 CoA Isopentadecanoyl-CoA  (cytosol)
   Genes: WP_001387724.1 or EC2851500_RS06920

11. 12-methyl-tridecanoyl-ACP[acyl-carrier-protein] transferase (ITDCOATA), EC 2.3.1.180
   12-methyl-tridecanoyl-ACP + CoA ⇌ acyl carrier protein + fa1coa,Iso-C14:0 CoA Isotetradecanoyl-CoA  (cytosol)
   Genes: EC2851500_RS06920 or WP_001387724.1

12. 3-methylbutanoyl-CoA[acyl-carrier-protein] transferase (IVCOATA), EC 2.3.1.180
   acyl carrier protein + Isovaleryl-CoA ⇌ 3-methylbutanoyl-ACP,isovaleryl-ACP + CoA  (cytosol)
   Genes: EC2851500_RS06920 or WP_001387724.1

13. hexadecanoyl-ACP[acyl-carrier-protein] transferase (PMTCOATA), EC 2.3.1.180
   CoA + Palmitoyl-ACP (n-C16:0ACP) ⇌ acyl carrier protein + Palmitoyl-CoA (n-C16:0CoA)  (cytosol)
   Genes: WP_001387724.1 or EC2851500_RS06920

14. stearyl-ACP[acyl-carrier-protein] transferase (STCOATA), EC 2.3.1.180
   CoA + Octadecanoyl-ACP (n-C18:0ACP) ⇌ acyl carrier protein + Stearoyl-CoA (n-C18:0CoA)  (cytosol)
   Genes: WP_001387724.1 or EC2851500_RS06920

15. tetradecanoyl-ACP[acyl-carrier-protein] transferase (TDCOATA), EC 2.3.1.180
   CoA + Myristoyl-ACP (n-C14:0ACP) ⇌ acyl carrier protein + Tetradecanoyl-CoA (n-C14:0CoA)  (cytosol)
   Genes: WP_001387724.1 or EC2851500_RS06920

16. myristoyl-1-acylglycerol-3-phosphate O-acyltransferase (ACOAAGPAT140), EC 2.3.1.51
   1-tetradecanoyl-sn-glycerol 3-phosphate + Tetradecanoyl-CoA (n-C14:0CoA) → CoA + 1,2-ditetradecanoyl-sn-glycerol 3-phosphate  (cytosol)
   Genes: WP_000965712.1 or WP_001162829.1 or EC2851500_RS18265

17. CDP-diacylglycerol synthetase (n-C14:0) (DASYN140), EC 2.7.7.41
   CTP + H+ + 1,2-ditetradecanoyl-sn-glycerol 3-phosphate → CDP-1,2-ditetradecanoylglycerol + Diphosphate  (cytosol)
   Genes: WP_000922446.1 or EC2851500_RS08555 or EC2851500_RS01920

18. CDP-Diacylglycerol pyrophostatase (n-C14:0) (CDAPPA140), EC 3.6.1.26
   CDP-1,2-ditetradecanoylglycerol + H2O → CMP + 2 H+ + 1,2-ditetradecanoyl-sn-glycerol 3-phosphate  (cytosol)
   Genes: EC2851500_RS23115

19. Phosphatidylglycerol synthase (n-C14:0) (PGSA140), EC 2.7.8.5
   CDP-1,2-ditetradecanoylglycerol + Glycerol 3-phosphate → CMP + H+ + Phosphatidylglycerophosphate (ditetradecanoyl, n-C14:0)  (cytosol)
   Genes: WP_001160187.1 or EC2851500_RS11600 or EC2851500_RS08550

20. phosphatidylglycerol phosphate phosphatase (n-C14:0) (PGPP140), EC 3.1.3.27
   H2O + Phosphatidylglycerophosphate (ditetradecanoyl, n-C14:0) → Phosphatidylglycerol (ditetradecanoyl, n-C14:0) + phosphate  (cytosol)
   Genes: (WP_001391104.1 or EC2851500_RS03185) or (WP_001256538.1 or EC2851500_RS08000)

21. myristoyl-cardiolipin synthase (CLPNS140), EC 2.7.8.-
   2 Phosphatidylglycerol (ditetradecanoyl, n-C14:0) ⇌ cardiolipin (tetratetradecanoyl, n-C14:0) + Glycerol  (cytosol)
   Genes: EC2851500_RS07835 or EC2851500_RS05105

22. palmitoyl-cardiolipin synthase (CLPNS160), EC 2.7.8.-
   2 Phosphatidylglycerol (dihexadecanoyl, n-C16:0) ⇌ cardiolipin (tetrahexadecanoyl, n-C16:0) + Glycerol  (cytosol)
   Genes: EC2851500_RS07835 or EC2851500_RS05105

23. stearoyl-cardiolipin synthase (CLPNS180), EC 2.7.8.-
   2 Phosphatidylglycerol (dioctadecanoyl, n-C18:0) ⇌ cardiolipin (tetraoctadecanoyl, n-C18:0) + Glycerol  (cytosol)
   Genes: EC2851500_RS05105 or EC2851500_RS07835

24. anteisopentadecanoyl-cardiolipin synthase (CLPNSAI15), EC 2.7.8.-
   2 Phosphatidylglycerol (12-methyl-tetradecanoyl, anteiso-C15) ⇌ cardiolipin (12-methyl-tetradecanoyl, anteiso-C15) + Glycerol  (cytosol)
   Genes: EC2851500_RS05105 or EC2851500_RS07835

25. anteisoheptadecanoyl-cardiolipin synthase (CLPNSAI17), EC 2.7.8.-
   2 Phosphatidylglycerol (14-methyl-hexadecanoyl, anteiso-C17) ⇌ cardiolipin (14-methyl-hexadecanoyl, anteiso-C17) + Glycerol  (cytosol)
   Genes: EC2851500_RS05105 or EC2851500_RS07835

26. isotetradecanoyl-cardiolipin synthase (CLPNSI14), EC 2.7.8.-
   2 Phosphatidylglycerol (12-methyltridecanoyl, iso-C14) ⇌ cardiolipin (12-methyl-tridecanoyl, iso-C14) + Glycerol  (cytosol)
   Genes: EC2851500_RS07835 or EC2851500_RS05105

27. isopentadecanoyl-cardiolipin synthase (CLPNSI15), EC 2.7.8.-
   2 Phosphatidylglycerol (13-methyltetradecanoyl, iso-C15) ⇌ cardiolipin (13-methyl-tetradecanoyl, iso-C15) + Glycerol  (cytosol)
   Genes: EC2851500_RS05105 or EC2851500_RS07835

28. isohexadecanoyl-cardiolipin synthase (CLPNSI16), EC 2.7.8.-
   2 Phosphatidylglycerol (14-methylpentadecanoyl, iso-C16) ⇌ cardiolipin (14-methyl-pentadecanoyl, iso-C16) + Glycerol  (cytosol)
   Genes: EC2851500_RS07835 or EC2851500_RS05105

29. isoheptadecanoyl-cardiolipin synthase (CLPNSI17), EC 2.7.8.-
   2 Phosphatidylglycerol (15-methyl-hexadecanoyl, iso-C17) ⇌ cardiolipin (15-methyl-hexadecanoyl, iso-C17) + Glycerol  (cytosol)
   Genes: EC2851500_RS05105 or EC2851500_RS07835

30. Glycerol dehydrogenase (GLYCDx), EC 1.1.1.6
   Glycerol + NAD+ → glycerone + H+ + NADH  (cytosol)
   Genes: (WP_000374008.1 or EC2851500_RS04105 or EC2851500_RS23295) or (WP_000374008.1 or EC2851500_RS04105 or EC2851500_RS23295)

31. Glycerol Kinase (GLYK), EC 2.7.1.30
   ATP + Glycerol → ADP + Glycerol 3-phosphate + H+  (cytosol)
   Genes: WP_000136788.1 or EC2851500_RS23155

32. glycerol-3-phosphate acyltransferase (C12:0) (G3PAT120), EC 2.3.1.15
   Dodecanoyl-ACP (n-C12:0ACP) + Glycerol 3-phosphate → 1-acyl-sn-glycerol 3-phosphate(2-) + acyl carrier protein  (cytosol)
   Genes: (WP_001272796.1 or EC2851500_RS23745) or (EC2851500_RS06910 and EC2851500_RS18470)

33. 1-tetradecanoyl-sn-glycerol 3-phosphate O-acyltransferase (n-C12:0) (AGPAT120), EC 2.3.1.51
   1-acyl-sn-glycerol 3-phosphate(2-) + Dodecanoyl-ACP (n-C12:0ACP) → acyl carrier protein + 1,2-didodecanoyl-sn-glycerol 3-phosphate  (cytosol)
   Genes: WP_000965712.1 or WP_001162829.1 or EC2851500_RS18265

34. CDP-diacylglycerol synthetase (n-C12:0) (DASYN120), EC 2.7.7.41
   CTP + H+ + 1,2-didodecanoyl-sn-glycerol 3-phosphate → CDP-1,2-didodecanoylglycerol + Diphosphate  (cytosol)
   Genes: WP_000922446.1 or EC2851500_RS01920 or EC2851500_RS08555

35. CDP-Diacylglycerol pyrophostatase (n-C12:0) (CDAPPA120), EC 3.6.1.26
   CDP-1,2-didodecanoylglycerol + H2O → CMP + 2 H+ + 1,2-didodecanoyl-sn-glycerol 3-phosphate  (cytosol)
   Genes: EC2851500_RS23115

36. Phosphatidylglycerol synthase (n-C12:0) (PGSA120), EC 2.7.8.5
   CDP-1,2-didodecanoylglycerol + Glycerol 3-phosphate → CMP + H+ + Phosphatidylglycerophosphate (didodecanoyl, n-C12:0)  (cytosol)
   Genes: EC2851500_RS11600 or WP_001160187.1 or EC2851500_RS08550

37. phosphatidylglycerol phosphate phosphatase (n-C14:0) (PGPP120), EC 3.1.3.27
   H2O + Phosphatidylglycerophosphate (didodecanoyl, n-C12:0) → Phosphatidylglycerol (didodecanoyl, n-C12:0) + phosphate  (cytosol)
   Genes: (WP_001391104.1 or EC2851500_RS03185) or (WP_001256538.1 or EC2851500_RS08000)

38. Phosphatidylserine syntase (n-C12:0) (PSSA120), EC 2.7.8.8
   CDP-1,2-didodecanoylglycerol + L-serine → CMP + H+ + phosphatidylserine (didodecanoyl, n-C12:0)  (cytosol)
   Genes: EC2851500_RS15220

39. Phosphatidylserine decarboxylase (n-C12:0) (PSD120), EC 4.1.1.65
   H+ + phosphatidylserine (didodecanoyl, n-C12:0) → CO2 + phosphatidylethanolamine (didodecanoyl, n-C12:0)  (cytosol)
   Genes: EC2851500_RS24485

40. Lysophospholipase L1 (2-acylglycerophosphotidate, n-C12:0) (LPLIPAL1A120), EC 3.1.1.5
   1-acyl-sn-glycerol 3-phosphate(2-) + H2O → laurate + Glycerol 3-phosphate + H+  (cytosol)
   Genes: EC2851500_RS22415 or WP_000487654.1

41. glycerol-3-phosphate acyltransferase (C14:0) (G3PAT140), EC 2.3.1.15
   Glycerol 3-phosphate + Myristoyl-ACP (n-C14:0ACP) → 1-tetradecanoyl-sn-glycerol 3-phosphate + acyl carrier protein  (cytosol)
   Genes: (EC2851500_RS23745 or WP_001272796.1) or (EC2851500_RS18470 and EC2851500_RS06910)

42. 1-tetradecanoyl-sn-glycerol 3-phosphate O-acyltransferase (n-C14:0) (AGPAT140), EC 2.3.1.51
   1-tetradecanoyl-sn-glycerol 3-phosphate + Myristoyl-ACP (n-C14:0ACP) → acyl carrier protein + 1,2-ditetradecanoyl-sn-glycerol 3-phosphate  (cytosol)
   Genes: WP_001162829.1 or WP_000965712.1 or EC2851500_RS18265

43. Lysophospholipase L1 (2-acylglycerophosphotidate, n-C14:0) (LPLIPAL1A140), EC 3.1.1.5
   1-tetradecanoyl-sn-glycerol 3-phosphate + H2O → Glycerol 3-phosphate + H+ + tetradecanoate (n-C14:0)  (cytosol)
   Genes: EC2851500_RS22415 or WP_000487654.1

44. glycerol-3-phosphate acyltransferase (C14:1) (G3PAT141), EC 2.3.1.15
   Glycerol 3-phosphate + cis-tetradec-7-enoyl-[acyl-carrier protein] (n-C14:1) → 1-tetradec-7-enoyl-sn-glycerol 3-phosphate + acyl carrier protein  (cytosol)
   Genes: (WP_001272796.1 or EC2851500_RS23745) or (EC2851500_RS18470 and EC2851500_RS06910)

45. 1-tetradec-7-enoyl-sn-glycerol 3-phosphate O-acyltransferase (n-C14:1) (AGPAT141), EC 2.3.1.51
   1-tetradec-7-enoyl-sn-glycerol 3-phosphate + cis-tetradec-7-enoyl-[acyl-carrier protein] (n-C14:1) → acyl carrier protein + 1,2-ditetradec-7-enoyl-sn-glycerol 3-phosphate  (cytosol)
   Genes: EC2851500_RS18265 or WP_001162829.1 or WP_000965712.1

46. CDP-diacylglycerol synthetase (n-C14:1) (DASYN141), EC 2.7.7.41
   CTP + H+ + 1,2-ditetradec-7-enoyl-sn-glycerol 3-phosphate → CDP-1,2-ditetradec-7-enoylglycerol + Diphosphate  (cytosol)
   Genes: EC2851500_RS08555 or EC2851500_RS01920 or WP_000922446.1

47. CDP-Diacylglycerol pyrophostatase (n-C14:1) (CDAPPA141), EC 3.6.1.26
   CDP-1,2-ditetradec-7-enoylglycerol + H2O → CMP + 2 H+ + 1,2-ditetradec-7-enoyl-sn-glycerol 3-phosphate  (cytosol)
   Genes: EC2851500_RS23115

48. Phosphatidylglycerol synthase (n-C14:1) (PGSA141), EC 2.7.8.5
   CDP-1,2-ditetradec-7-enoylglycerol + Glycerol 3-phosphate → CMP + H+ + Phosphatidylglycerophosphate (ditetradec-7-enoyl, n-C14:1)  (cytosol)
   Genes: EC2851500_RS08550 or EC2851500_RS11600 or WP_001160187.1

49. phosphatidylglycerol phosphate phosphatase (n-C14:1) (PGPP141), EC 3.1.3.27
   H2O + Phosphatidylglycerophosphate (ditetradec-7-enoyl, n-C14:1) → Phosphatidylglycerol (ditetradec-7-enoyl, n-C14:1) + phosphate  (cytosol)
   Genes: (WP_001391104.1 or EC2851500_RS03185) or (EC2851500_RS08000 or WP_001256538.1)

50. Phosphatidylserine syntase (n-C14:1) (PSSA141), EC 2.7.8.8
   CDP-1,2-ditetradec-7-enoylglycerol + L-serine → CMP + H+ + phosphatidylserine (ditetradec-7-enoyl, n-C14:1)  (cytosol)
   Genes: EC2851500_RS15220

51. Phosphatidylserine decarboxylase (n-C14:1) (PSD141), EC 4.1.1.65
   H+ + phosphatidylserine (ditetradec-7-enoyl, n-C14:1) → CO2 + phosphatidylethanolamine (ditetradec-7-enoyl, n-C14:1)  (cytosol)
   Genes: EC2851500_RS24485

52. Lysophospholipase L1 (2-acylglycerophosphotidate, n-C14:1) (LPLIPAL1A141), EC 3.1.1.5
   1-tetradec-7-enoyl-sn-glycerol 3-phosphate + H2O → Glycerol 3-phosphate + H+ + tetradecenoate (n-C14:1)  (cytosol)
   Genes: EC2851500_RS22415 or WP_000487654.1

53. glycerol-3-phosphate acyltransferase (C16:0) (G3PAT160), EC 2.3.1.15
   Glycerol 3-phosphate + Palmitoyl-ACP (n-C16:0ACP) → 1-hexadecanoyl-sn-glycerol 3-phosphate + acyl carrier protein  (cytosol)
   Genes: (WP_001272796.1 or EC2851500_RS23745) or (EC2851500_RS06910 and EC2851500_RS18470)

54. palmitoyl-1-acylglycerol-3-phosphate O-acyltransferase (ACOAAGPAT160), EC 2.3.1.51
   1-hexadecanoyl-sn-glycerol 3-phosphate + Palmitoyl-CoA (n-C16:0CoA) → CoA + 1,2-dihexadecanoyl-sn-glycerol 3-phosphate  (cytosol)
   Genes: EC2851500_RS18265 or WP_000965712.1 or WP_001162829.1

55. CDP-diacylglycerol synthetase (n-C16:0) (DASYN160), EC 2.7.7.41
   CTP + H+ + 1,2-dihexadecanoyl-sn-glycerol 3-phosphate → CDP-1,2-dihexadecanoylglycerol + Diphosphate  (cytosol)
   Genes: WP_000922446.1 or EC2851500_RS08555 or EC2851500_RS01920

56. CDP-Diacylglycerol pyrophostatase (n-C16:0) (CDAPPA160), EC 3.6.1.26
   CDP-1,2-dihexadecanoylglycerol + H2O → CMP + 2 H+ + 1,2-dihexadecanoyl-sn-glycerol 3-phosphate  (cytosol)
   Genes: EC2851500_RS23115

57. Phosphatidylglycerol synthase (n-C16:0) (PGSA160), EC 2.7.8.5
   CDP-1,2-dihexadecanoylglycerol + Glycerol 3-phosphate → CMP + H+ + Phosphatidylglycerophosphate (dihexadecanoyl, n-C16:0)  (cytosol)
   Genes: WP_001160187.1 or EC2851500_RS11600 or EC2851500_RS08550

58. phosphatidylglycerol phosphate phosphatase (n-C16:0) (PGPP160), EC 3.1.3.27
   H2O + Phosphatidylglycerophosphate (dihexadecanoyl, n-C16:0) → Phosphatidylglycerol (dihexadecanoyl, n-C16:0) + phosphate  (cytosol)
   Genes: (EC2851500_RS03185 or WP_001391104.1) or (EC2851500_RS08000 or WP_001256538.1)

59. Phosphatidylserine syntase (n-C16:0) (PSSA160), EC 2.7.8.8
   CDP-1,2-dihexadecanoylglycerol + L-serine → CMP + H+ + phosphatidylserine (dihexadecanoyl, n-C16:0)  (cytosol)
   Genes: EC2851500_RS15220

60. Phosphatidylserine decarboxylase (n-C16:0) (PSD160), EC 4.1.1.65
   H+ + phosphatidylserine (dihexadecanoyl, n-C16:0) → CO2 + phosphatidylethanolamine (dihexadecanoyl, n-C16:0)  (cytosol)
   Genes: EC2851500_RS24485

61. 1-hexadecanoyl-sn-glycerol 3-phosphate O-acyltransferase (n-C16:0) (AGPAT160), EC 2.3.1.51
   1-hexadecanoyl-sn-glycerol 3-phosphate + Palmitoyl-ACP (n-C16:0ACP) → acyl carrier protein + 1,2-dihexadecanoyl-sn-glycerol 3-phosphate  (cytosol)
   Genes: WP_000965712.1 or WP_001162829.1 or EC2851500_RS18265

62. Lysophospholipase L1 (2-acylglycerophosphotidate, n-C16:0) (LPLIPAL1A160), EC 3.1.1.5
   1-hexadecanoyl-sn-glycerol 3-phosphate + H2O → Glycerol 3-phosphate + H+ + Hexadecanoate (n-C16:0)  (cytosol)
   Genes: WP_000487654.1 or EC2851500_RS22415

63. glycerol-3-phosphate acyltransferase (C16:1) (G3PAT161), EC 2.3.1.15
   Glycerol 3-phosphate + cis-hexadec-9-enoyl-[acyl-carrier protein] (n-C16:1) → 1-hexadec-9-enoyl-sn-glycerol 3-phosphate + acyl carrier protein  (cytosol)
   Genes: (WP_001272796.1 or EC2851500_RS23745) or (EC2851500_RS18470 and EC2851500_RS06910)

64. 1-hexadec-7-enoyl-sn-glycerol 3-phosphate O-acyltransferase (n-C16:1) (AGPAT161), EC 2.3.1.51
   1-hexadec-9-enoyl-sn-glycerol 3-phosphate + cis-hexadec-9-enoyl-[acyl-carrier protein] (n-C16:1) → acyl carrier protein + 1,2-dihexadec-9-enoyl-sn-glycerol 3-phosphate  (cytosol)
   Genes: WP_001162829.1 or WP_000965712.1 or EC2851500_RS18265

65. CDP-diacylglycerol synthetase (n-C16:1) (DASYN161), EC 2.7.7.41
   CTP + H+ + 1,2-dihexadec-9-enoyl-sn-glycerol 3-phosphate → CDP-1,2-dihexadec-9-enoylglycerol + Diphosphate  (cytosol)
   Genes: EC2851500_RS08555 or EC2851500_RS01920 or WP_000922446.1

66. CDP-Diacylglycerol pyrophostatase (n-C16:1) (CDAPPA161), EC 3.6.1.26
   CDP-1,2-dihexadec-9-enoylglycerol + H2O → CMP + 2 H+ + 1,2-dihexadec-9-enoyl-sn-glycerol 3-phosphate  (cytosol)
   Genes: EC2851500_RS23115

67. Phosphatidylglycerol synthase (n-C16:1) (PGSA161), EC 2.7.8.5
   CDP-1,2-dihexadec-9-enoylglycerol + Glycerol 3-phosphate → CMP + H+ + Phosphatidylglycerophosphate (dihexadec-9-enoyl, n-C16:1)  (cytosol)
   Genes: EC2851500_RS08550 or WP_001160187.1 or EC2851500_RS11600

68. phosphatidylglycerol phosphate phosphatase (n-C16:1) (PGPP161), EC 3.1.3.27
   H2O + Phosphatidylglycerophosphate (dihexadec-9-enoyl, n-C16:1) → Phosphatidylglycerol (dihexadec-9-enoyl, n-C16:1) + phosphate  (cytosol)
   Genes: (WP_001391104.1 or EC2851500_RS03185) or (EC2851500_RS08000 or WP_001256538.1)

69. Phosphatidylserine syntase (n-C16:1) (PSSA161), EC 2.7.8.8
   CDP-1,2-dihexadec-9-enoylglycerol + L-serine → CMP + H+ + phosphatidylserine (dihexadec-9-enoyl, n-C16:1)  (cytosol)
   Genes: EC2851500_RS15220

70. Phosphatidylserine decarboxylase (n-C16:1) (PSD161), EC 4.1.1.65
   H+ + phosphatidylserine (dihexadec-9-enoyl, n-C16:1) → CO2 + phosphatidylethanolamine (dihexadec-9enoyl, n-C16:1)  (cytosol)
   Genes: EC2851500_RS24485

71. Lysophospholipase L1 (2-acylglycerophosphotidate, n-C16:1) (LPLIPAL1A161), EC 3.1.1.5
   1-hexadec-9-enoyl-sn-glycerol 3-phosphate + H2O → Glycerol 3-phosphate + H+ + Hexadecenoate (n-C16:1)  (cytosol)
   Genes: WP_000487654.1 or EC2851500_RS22415

72. glycerol-3-phosphate acyltransferase (C18:0) (G3PAT180), EC 2.3.1.15
   Glycerol 3-phosphate + Octadecanoyl-ACP (n-C18:0ACP) → 1-octadecanoyl-sn-glycerol 3-phosphate + acyl carrier protein  (cytosol)
   Genes: (WP_001272796.1 or EC2851500_RS23745) or (EC2851500_RS06910 and EC2851500_RS18470)

73. stearoyl-1-acylglycerol-3-phosphate O-acyltransferase (ACOAAGPAT180), EC 2.3.1.51
   1-octadecanoyl-sn-glycerol 3-phosphate + Stearoyl-CoA (n-C18:0CoA) → CoA + 1,2-dioctadecanoyl-sn-glycerol 3-phosphate  (cytosol)
   Genes: EC2851500_RS18265 or WP_000965712.1 or WP_001162829.1

74. CDP-diacylglycerol synthetase (n-C18:0) (DASYN180), EC 2.7.7.41
   CTP + H+ + 1,2-dioctadecanoyl-sn-glycerol 3-phosphate → CDP-1,2-dioctadecanoylglycerol + Diphosphate  (cytosol)
   Genes: WP_000922446.1 or EC2851500_RS01920 or EC2851500_RS08555

75. CDP-Diacylglycerol pyrophostatase (n-C18:0) (CDAPPA180), EC 3.6.1.26
   CDP-1,2-dioctadecanoylglycerol + H2O → CMP + 2 H+ + 1,2-dioctadecanoyl-sn-glycerol 3-phosphate  (cytosol)
   Genes: EC2851500_RS23115

76. Phosphatidylglycerol synthase (n-C18:0) (PGSA180), EC 2.7.8.5
   CDP-1,2-dioctadecanoylglycerol + Glycerol 3-phosphate → CMP + H+ + Phosphatidylglycerophosphate (dioctadecanoyl, n-C18:0)  (cytosol)
   Genes: EC2851500_RS08550 or EC2851500_RS11600 or WP_001160187.1

77. phosphatidylglycerol phosphate phosphatase (n-C18:0) (PGPP180), EC 3.1.3.27
   H2O + Phosphatidylglycerophosphate (dioctadecanoyl, n-C18:0) → Phosphatidylglycerol (dioctadecanoyl, n-C18:0) + phosphate  (cytosol)
   Genes: (EC2851500_RS03185 or WP_001391104.1) or (WP_001256538.1 or EC2851500_RS08000)

78. Phosphatidylserine syntase (n-C18:0) (PSSA180), EC 2.7.8.8
   CDP-1,2-dioctadecanoylglycerol + L-serine → CMP + H+ + phosphatidylserine (dioctadecanoyl, n-C18:0)  (cytosol)
   Genes: EC2851500_RS15220

79. Phosphatidylserine decarboxylase (n-C18:0) (PSD180), EC 4.1.1.65
   H+ + phosphatidylserine (dioctadecanoyl, n-C18:0) → CO2 + phosphatidylethanolamine (dioctadecanoyl, n-C18:0)  (cytosol)
   Genes: EC2851500_RS24485

80. 1-octadecanoyl-sn-glycerol 3-phosphate O-acyltransferase (n-C18:0) (AGPAT180), EC 2.3.1.51
   1-octadecanoyl-sn-glycerol 3-phosphate + Octadecanoyl-ACP (n-C18:0ACP) → acyl carrier protein + 1,2-dioctadecanoyl-sn-glycerol 3-phosphate  (cytosol)
   Genes: WP_001162829.1 or WP_000965712.1 or EC2851500_RS18265

81. Lysophospholipase L1 (2-acylglycerophosphotidate, n-C18:0) (LPLIPAL1A180), EC 3.1.1.5
   1-octadecanoyl-sn-glycerol 3-phosphate + H2O → Glycerol 3-phosphate + H+ + octadecanoate (n-C18:0)  (cytosol)
   Genes: EC2851500_RS22415 or WP_000487654.1

82. glycerol-3-phosphate acyltransferase (C18:1) (G3PAT181), EC 2.3.1.15
   Glycerol 3-phosphate + cis-octadec-11-enoyl-[acyl-carrier protein] (n-C18:1) → 1-octadec-11-enoyl-sn-glycerol 3-phosphate + acyl carrier protein  (cytosol)
   Genes: (WP_001272796.1 or EC2851500_RS23745) or (EC2851500_RS18470 and EC2851500_RS06910)

83. 1-octadec-7-enoyl-sn-glycerol 3-phosphate O-acyltransferase (n-C18:1) (AGPAT181), EC 2.3.1.51
   1-octadec-11-enoyl-sn-glycerol 3-phosphate + cis-octadec-11-enoyl-[acyl-carrier protein] (n-C18:1) → acyl carrier protein + 1,2-dioctadec-11-enoyl-sn-glycerol 3-phosphate  (cytosol)
   Genes: WP_001162829.1 or WP_000965712.1 or EC2851500_RS18265

84. CDP-diacylglycerol synthetase (n-C18:1) (DASYN181), EC 2.7.7.41
   CTP + H+ + 1,2-dioctadec-11-enoyl-sn-glycerol 3-phosphate → CDP-1,2-dioctadec-11-enoylglycerol + Diphosphate  (cytosol)
   Genes: WP_000922446.1 or EC2851500_RS01920 or EC2851500_RS08555

85. CDP-Diacylglycerol pyrophostatase (n-C18:1) (CDAPPA181), EC 3.6.1.26
   CDP-1,2-dioctadec-11-enoylglycerol + H2O → CMP + 2 H+ + 1,2-dioctadec-11-enoyl-sn-glycerol 3-phosphate  (cytosol)
   Genes: EC2851500_RS23115

86. Phosphatidylglycerol synthase (n-C18:1) (PGSA181), EC 2.7.8.5
   CDP-1,2-dioctadec-11-enoylglycerol + Glycerol 3-phosphate → CMP + H+ + Phosphatidylglycerophosphate (dioctadec-11-enoyl, n-C18:1)  (cytosol)
   Genes: EC2851500_RS08550 or EC2851500_RS11600 or WP_001160187.1

87. phosphatidylglycerol phosphate phosphatase (n-C18:1) (PGPP181), EC 3.1.3.27
   H2O + Phosphatidylglycerophosphate (dioctadec-11-enoyl, n-C18:1) → Phosphatidylglycerol (dioctadec-11-enoyl, n-C18:1) + phosphate  (cytosol)
   Genes: (EC2851500_RS03185 or WP_001391104.1) or (EC2851500_RS08000 or WP_001256538.1)

88. Phosphatidylserine syntase (n-C18:1) (PSSA181), EC 2.7.8.8
   CDP-1,2-dioctadec-11-enoylglycerol + L-serine → CMP + H+ + phosphatidylserine (dioctadec-11-enoyl, n-C18:1)  (cytosol)
   Genes: EC2851500_RS15220

89. Phosphatidylserine decarboxylase (n-C18:1) (PSD181), EC 4.1.1.65
   H+ + phosphatidylserine (dioctadec-11-enoyl, n-C18:1) → CO2 + phosphatidylethanolamine (dioctadec-11-enoyl, n-C18:1)  (cytosol)
   Genes: EC2851500_RS24485

90. Lysophospholipase L1 (2-acylglycerophosphotidate, n-C18:1) (LPLIPAL1A181), EC 3.1.1.5
   1-octadec-11-enoyl-sn-glycerol 3-phosphate + H2O → Glycerol 3-phosphate + H+ + octadecenoate (n-C18:1)  (cytosol)
   Genes: WP_000487654.1 or EC2851500_RS22415

91. anteisopentadecanoyl-glycerol-3-phosphate O-acyltransferase (G3PATAI15), EC 2.3.1.15
   fa4coa,Anteiso-C15:0 CoA Anteisopentadecanoyl-CoA + Glycerol 3-phosphate + H+ → 1-anteisopentadecanoyl-sn-glycerol 3-phosphate (12-methyl-tetradecanoyl, anteiso-C15) + CoA  (cytosol)
   Genes: (EC2851500_RS23745 or WP_001272796.1) or (EC2851500_RS18470 and EC2851500_RS06910)

92. anteisopentadecanoyl-1-acylglycerol-3-phosphate O-acyltransferase (ACOAAGPATAI15), EC 2.3.1.51
   1-anteisopentadecanoyl-sn-glycerol 3-phosphate (12-methyl-tetradecanoyl, anteiso-C15) + fa4coa,Anteiso-C15:0 CoA Anteisopentadecanoyl-CoA → CoA + H+ + 1,2-dianteisopentadecanoyl-sn-glycerol 3-phosphate (12-methyl-tetradecanoyl, anteiso-C15)  (cytosol)
   Genes: EC2851500_RS18265 or WP_001162829.1 or WP_000965712.1

93. anteisopentadecanoyl-phosphatidate cytidylyltransferase (DASYNAI15), EC 2.7.7.41
   CTP + H+ + 1,2-dianteisopentadecanoyl-sn-glycerol 3-phosphate (12-methyl-tetradecanoyl, anteiso-C15) → CDP-1,2-dianteisopentadecanoylglycerol (12-methyl-tetradecanoyl, anteiso-C15) + Diphosphate  (cytosol)
   Genes: WP_000922446.1 or EC2851500_RS08555 or EC2851500_RS01920

94. anteisopentadecanoyl-CDPdiacylglycerolsn-glycerol-3-phosphate 3-phosphatidyltransferase (PGSAAI15), EC 2.7.8.5
   CDP-1,2-dianteisopentadecanoylglycerol (12-methyl-tetradecanoyl, anteiso-C15) + Glycerol 3-phosphate → CMP + H+ + Phosphatidylglycerophosphate (12-methyl-tetradecanoyl, anteiso-C15)  (cytosol)
   Genes: EC2851500_RS08550 or EC2851500_RS11600 or WP_001160187.1

95. anteisopentadecanoyl-Phosphatidylglycerophosphate phosphohydrolase (PGPPAI15), EC 3.1.3.27
   H2O + Phosphatidylglycerophosphate (12-methyl-tetradecanoyl, anteiso-C15) → Phosphatidylglycerol (12-methyl-tetradecanoyl, anteiso-C15) + phosphate  (cytosol)
   Genes: (WP_001391104.1 or EC2851500_RS03185) or (WP_001256538.1 or EC2851500_RS08000)

96. anteisopentadecanoyl-CDPdiacylglycerol-serine O-phosphatidyltransferase (PSSAAI15), EC 2.7.8.8
   CDP-1,2-dianteisopentadecanoylglycerol (12-methyl-tetradecanoyl, anteiso-C15) + L-serine → CMP + H+ + Phosphatidylserine (12-methyl-tetradecanoyl, anteiso-C15)  (cytosol)
   Genes: EC2851500_RS15220

97. anteisopentadecanoyl-phosphatidylserine decarboxylase (PSDAI15), EC 4.1.1.65
   H+ + Phosphatidylserine (12-methyl-tetradecanoyl, anteiso-C15) → CO2 + Phosphatidylethanolamine (12-methyl-tetradecanoyl, anteiso-C15)  (cytosol)
   Genes: EC2851500_RS24485

98. anteisoheptadecanoyl-glycerol-3-phosphate O-acyltransferase (G3PATAI17), EC 2.3.1.15
   fa12coa,Anteiso-C17:0 CoA Anteisoheptadecanoyl-CoA + Glycerol 3-phosphate → 1-anteisoheptadecanoyl-sn-glycerol 3-phosphate (14-methyl-hexadecanoyl, anteiso-C17) + CoA  (cytosol)
   Genes: (WP_001272796.1 or EC2851500_RS23745) or (EC2851500_RS06910 and EC2851500_RS18470)

99. anteisoheptadecanoyl-1-acylglycerol-3-phosphate O-acyltransferase (ACOAAGPATAI17), EC 2.3.1.51
   1-anteisoheptadecanoyl-sn-glycerol 3-phosphate (14-methyl-hexadecanoyl, anteiso-C17) + fa12coa,Anteiso-C17:0 CoA Anteisoheptadecanoyl-CoA → CoA + 1,2-dianteisoheptadecanoyl-sn-glycerol 3-phosphate (14-methyl-hexadecanoyl, anteiso-C17)  (cytosol)
   Genes: EC2851500_RS18265 or WP_000965712.1 or WP_001162829.1

100. anteisoheptadecanoyl-phosphatidate cytidylyltransferase (DASYNAI17), EC 2.7.7.41
   CTP + H+ + 1,2-dianteisoheptadecanoyl-sn-glycerol 3-phosphate (14-methyl-hexadecanoyl, anteiso-C17) → CDP-1,2-dianteisoheptadecanoylglycerol (14-methyl-hexadecanoyl, anteiso-C17) + Diphosphate  (cytosol)
   Genes: WP_000922446.1 or EC2851500_RS01920 or EC2851500_RS08555

101. anteisoheptadecanoyl-CDPdiacylglycerolsn-glycerol-3-phosphate 3-phosphatidyltransferase (PGSAAI17), EC 2.7.8.5
   CDP-1,2-dianteisoheptadecanoylglycerol (14-methyl-hexadecanoyl, anteiso-C17) + Glycerol 3-phosphate → CMP + H+ + Phosphatidylglycerophosphate (14-methyl-hexadecanoyl, anteiso-C17)  (cytosol)
   Genes: EC2851500_RS11600 or WP_001160187.1 or EC2851500_RS08550

102. anteisoheptadecanoyl-Phosphatidylglycerophosphate phosphohydrolase (PGPPAI17), EC 3.1.3.27
   H2O + Phosphatidylglycerophosphate (14-methyl-hexadecanoyl, anteiso-C17) → Phosphatidylglycerol (14-methyl-hexadecanoyl, anteiso-C17) + phosphate  (cytosol)
   Genes: (WP_001391104.1 or EC2851500_RS03185) or (EC2851500_RS08000 or WP_001256538.1)

103. anteisoheptadecanoyl-CDPdiacylglycerol-serine O-phosphatidyltransferase (PSSAAI17), EC 2.7.8.8
   CDP-1,2-dianteisoheptadecanoylglycerol (14-methyl-hexadecanoyl, anteiso-C17) + L-serine → CMP + H+ + Phosphatidylserine (14-methyl-hexadecanoyl, anteiso-C17)  (cytosol)
   Genes: EC2851500_RS15220

104. anteisoheptadecanoyl-phosphatidylserine decarboxylase (PSDAI17), EC 4.1.1.65
   H+ + Phosphatidylserine (14-methyl-hexadecanoyl, anteiso-C17) → CO2 + Phosphatidylethanolamine (14-methyl-hexadecanoyl, anteiso-C17)  (cytosol)
   Genes: EC2851500_RS24485